GCF_001421965 (apachecolab/GEM-Generation-Pipeline): Propanoate metabolism
Organism: an organism or community that the file does not name
3 reactions and 1 gene.
The model file names no subsystems; reactions are grouped by the subsystem or pathway that their identifiers have in BiGG, VMH, KEGG or MetaCyc, so a group may be only a fragment of its pathway.

1. APAT_1
   ATP + Propionate (n-C3:0) <-> Propionyladenylate + Diphosphate  (cytosol)
   Genes: WP_056003251.1

2. PACPT_1
   CoA + Propionyladenylate <-> AMP + Propanoyl-CoA  (cytosol)
   Genes: WP_056003251.1

3. (S)-Methylmalonate semialdehyde:NAD+ oxidoreductase (CoA-propanoylating), EC 1.2.1.27
   CoA + (S)-Methylmalonate semialdehyde + NAD+ -> CO2 + NADH + Propanoyl-CoA  (cytosol)